One subsystem of AGORA2 Streptococcus pneumoniae GA41301, a genome-scale metabolic model of Streptococcus pneumoniae GA41301, version 2.01: 30 reactions and 29 genes.

1. 6-phospho-beta-glucosidase, EC 3.2.1.86
   H2O + Salicin 6-phosphate → 2-(Hydroxymethyl)phenol + D-Glucose 6-phosphate  (cytosol)
   Genes: SPAR68_RS06500 or SPAR68_RS07145
   MetaNetX MNXR68225

2. alpha-D-Glucose 6-phosphate ketol-isomerase, EC 5.3.1.9
   D-Glucose 6-phosphate ⇌ beta-D-glucose 6-phosphate  (cytosol)
   Genes: SPAR68_RS13780
   MetaNetX MNXR69084

3. beta-D-Glucose 6-phosphate ketol-isomerase, EC 5.3.1.9
   beta-D-glucose 6-phosphate ⇌ D-Fructose 6-phosphate  (cytosol)
   Genes: SPAR68_RS13780
   MetaNetX MNXR82946

4. Phosphofructokinase, EC 2.7.1.11
   ATP + D-Fructose 6-phosphate → ADP + D-Fructose 1,6-bisphosphate + H+  (cytosol)
   Genes: 760809.3.927_22.peg
   MetaNetX MNXR102507

5. Fructose-Bisphosphate Aldolase, EC 4.1.2.13
   D-Fructose 1,6-bisphosphate ⇌ Dihydroxyacetone phosphate + Glyceraldehyde 3-phosphate  (cytosol)
   Genes: 760809.3.643_5.peg
   Rhea 14732; KEGG R01068; MetaNetX MNXR99459

6. Triose-Phosphate Isomerase, EC 5.3.1.1
   Dihydroxyacetone phosphate ⇌ Glyceraldehyde 3-phosphate  (cytosol)
   Genes: 760809.3.1612_45.peg
   KEGG R01015; MetaNetX MNXR104918

7. glyceraldehyde-3-phosphate dehydrogenase (NADP+) irreversible
   Glyceraldehyde 3-phosphate + H2O + NADP+ → 3-Phospho-D-glycerate + 2 H+ + NADPH  (cytosol)
   Genes: SPAR68_RS09185

8. Phosphoglycerate Kinase, EC 2.7.2.3
   3-Phospho-D-glycerate + ATP ⇌ 3-Phospho-D-glyceroyl phosphate + ADP  (cytosol)
   Genes: 760809.3.541_30.peg
   Rhea 14804; KEGG R01512; MetaNetX MNXR102538

9. Glyceraldehyde-3-Phosphate Dehydrogenase, EC 1.2.1.12, 1.2.1.59
   Glyceraldehyde 3-phosphate + NAD+ + phosphate ⇌ 3-Phospho-D-glyceroyl phosphate + H+ + NADH  (cytosol)
   Genes: 760809.3.2093_11.peg
   Rhea 10303; KEGG R01061; MetaNetX MNXR100040

10. D-Glyceraldehyde-3-phosphate:NADP+ oxidoreductase(phosphorylating), EC 1.2.1.13, 1.2.1.59
   Glyceraldehyde 3-phosphate + NADP+ + phosphate ⇌ 3-Phospho-D-glyceroyl phosphate + H+ + NADPH  (cytosol)
   Genes: 760809.3.1190_12.peg
   MetaNetX MNXR50925

11. Phosphoglycerate Mutase, EC 5.4.2.1, 5.4.2.11, 5.4.2.12
   D-Glycerate 2-phosphate ⇌ 3-Phospho-D-glycerate  (cytosol)
   Genes: 760809.3.1698_33.peg
   Rhea 15904; KEGG R01518; MetaNetX MNXR102547

12. Glucose-6-Phosphate Isomerase, EC 5.3.1.9
   D-Glucose 6-phosphate ⇌ D-Fructose 6-phosphate  (cytosol)
   Genes: 760809.3.2128_27.peg
   MetaNetX MNXR102535

13. Phosphoglucomutase, EC 5.4.2.2, 5.4.2.5, 5.4.2.8
   D-Glucose 1-phosphate ⇌ D-Glucose 6-phosphate  (cytosol)
   Genes: SPAR68_RS10730
   KEGG R08639; MetaNetX MNXR102548

14. Salicin 6 phosphate glucohydrolase, EC 3.2.1.86
   H2O + Salicin 6-phosphate → 2-(Hydroxymethyl)phenol + beta-D-glucose 6-phosphate  (cytosol)
   Genes: SPAR68_RS06500 or SPAR68_RS07145
   MetaNetX MNXR54928

15. Arbutin 6-phosphate glucohydrolase, EC 3.2.1.86
   Arbutin 6-phosphate + H2O → D-Glucose 6-phosphate + Hydroquinone  (cytosol)
   Genes: SPAR68_RS06500 or SPAR68_RS07145
   MetaNetX MNXR80352

16. Arbutin 6-phosphate glucohydrolase, EC 3.2.1.86
   Arbutin 6-phosphate + H2O → beta-D-glucose 6-phosphate + Hydroquinone  (cytosol)
   Genes: SPAR68_RS07145 or SPAR68_RS06500
   MetaNetX MNXR79708

17. Acetyl Coenzyme A Synthetase, EC 6.2.1.1
   Acetate + ATP + CoA → Acetyl-CoA + AMP + Diphosphate  (cytosol)
   Rhea 23179; KEGG R00235; MetaNetX MNXR95413

18. pyruvate dehydrogenase (dihydrolipoamide) reversible, EC 2.3.1.12
   S-Acetyldihydrolipoamide + CoA ⇌ Acetyl-CoA + dihydrolipoamide  (cytosol)
   Genes: SPAR68_RS08460
   MetaNetX MNXR55828

19. pyruvate dehydrogenase (dihydrolipoamide dehydrogenase), EC 1.8.1.4
   dihydrolipoamide + NAD+ → H+ + lipoamide + NADH  (cytosol)
   Genes: SPAR68_RS08465 or SPAR68_RS11160
   MetaNetX MNXR55548

20. alcohol dehydrogenase (ethanol), EC 1.1.1.1, 1.1.1.71
   Ethanol + NAD+ ⇌ Acetaldehyde + H+ + NADH  (cytosol)
   Genes: SPAR68_RS13670 or SPAR68_RS12535 or SPAR68_RS05250
   Rhea 25293; KEGG R00754; MetaNetX MNXR95725

21. 6-phospho-beta-glucosidase, EC 3.2.1.86
   6-Phospho-beta-D-glucosyl-(1,4)-D-glucose + H2O → D-Glucose 6-phosphate + D-glucose  (cytosol)
   Genes: SPAR68_RS07145 or SPAR68_RS06500
   MetaNetX MNXR93692

22. aldose 1-epimerase (glucose), reversible, EC 5.1.3.3
   beta D-glucose ⇌ D-glucose  (cytosol)
   Genes: SPAR68_RS04225
   MetaNetX MNXR93728

23. Hexokinase (D-Glucose:ATP), EC 2.7.1.1, 2.7.1.2
   ATP + D-glucose → ADP + D-Glucose 6-phosphate + H+  (cytosol)
   Genes: SPAR68_RS06875
   Rhea 17828; KEGG R00299; MetaNetX MNXR100612

24. Enolase, EC 4.2.1.11
   D-Glycerate 2-phosphate ⇌ H2O + Phosphoenolpyruvate  (cytosol)
   Genes: 760809.3.1199_3.peg
   Rhea 10167; KEGG R00658; MetaNetX MNXR97932

25. Pyruvate Kinase, EC 2.7.1.40
   ADP + H+ + Phosphoenolpyruvate → ATP + Pyruvate  (cytosol)
   Genes: 760809.3.928_36.peg
   Rhea 18160; KEGG R00200; MetaNetX MNXR103371

26. L-Lactate Dehydrogenase, EC 1.1.1.27
   L-lactate + NAD+ ⇌ H+ + NADH + Pyruvate  (cytosol)
   Genes: SPAR68_RS09605
   Rhea 23447; KEGG R00703; MetaNetX MNXR101040

27. fructose-1-phosphate kinase, EC 2.7.1.56
   ATP + D-Fructose 1-phosphate → ADP + D-Fructose 1,6-bisphosphate + H+  (cytosol)
   Genes: SPAR68_RS09475 and SPAR68_RS07825
   MetaNetX MNXR2301

28. glucose-1-phosphate adenylyltransferase, EC 2.7.7.27
   ATP + D-Glucose 1-phosphate + H+ → ADP alpha-D-glucoside(2-) + Diphosphate  (cytosol)
   Genes: SPAR68_RS09195 and SPAR68_RS09200
   MetaNetX MNXR33815

29. ATPD-glucose 6-phosphotransferase, EC 2.7.1.1
   ATP + beta D-glucose → ADP + beta-D-glucose 6-phosphate + H+  (cytosol)
   Genes: SPAR68_RS06875
   MetaNetX MNXR5673

30. Phosphofructokinase, EC 2.7.1.11
   ATP + D-Tagatose 6-phosphate → ADP + H+ + D-Tagatose 1,6-biphosphate  (cytosol)
   Genes: (SPAR68_RS09475 and SPAR68_RS07825) or SPAR68_RS07930
   MetaNetX MNXR4173

Subsystem: Glycolysis/gluconeogenesis